Streptomycin biosynthesis in Niastella koreensis GR20-10
Subsystem of KBase model GCF_000246855.1, a genome-scale metabolic model of Niastella koreensis GR20-10. It holds 7 reactions and 21 genes.
The model file names no subsystems; reactions are grouped by the subsystem or pathway that their identifiers have in BiGG, VMH, KEGG or MetaCyc, so a group may be only a fragment of its pathway.

reaction | equation | compartment | EC | gene rule | PMID
rxn01675_c0: dTTP:alpha-D-glucose-1-phosphate thymidylyltransferase | Glucose-1-phosphate + TTP <=> PPi + dTDPglucose | cytosol | 2.7.7.24 | NIAKO_RS36205 and NIAKO_RS10695 and NIAKO_RS33905 | -
rxn01997_c0: dTDPglucose 4,6-hydro-lyase | dTDPglucose => H2O + dTDP-4-oxo-6-deoxy-D-glucose | cytosol | 4.2.1.46 | NIAKO_RS24680 and NIAKO_RS34985 and NIAKO_RS11615 | -
rxn02000_c0: dTDP-4-dehydro-6-deoxy-D-glucose 3,5-epimerase | dTDP-4-oxo-6-deoxy-D-glucose <=> dTDP-4-oxo-L-rhamnose | cytosol | 5.1.3.13 | NIAKO_RS24675 | -
rxn02003_c0: dTDP-6-deoxy-L-mannose:NADP+ 4-oxidoreductase | NADP + dTDP-rhamnose <=> NADPH + H+ + dTDP-4-oxo-L-rhamnose | cytosol | 1.1.1.133 | NIAKO_RS00090 and NIAKO_RS24670 and NIAKO_RS00085 and NIAKO_RS04830 | -
rxn00883_c0: 1D-myo-Inositol 3-phosphate phosphohydrolase | H2O + Inositol 3-phosphate => Phosphate + L-Inositol | cytosol | 3.1.3.25 | NIAKO_RS31105 | -
rxn00879_c0: myo-Inositol:NAD+ 2-oxidoreductase | NAD + L-Inositol <=> NADH + H+ + 2-Inosose | cytosol | 1.1.1.18 | NIAKO_RS17355 and NIAKO_RS24810 and NIAKO_RS18605 and NIAKO_RS10860 and NIAKO_RS00160 | -
rxn00216_c0: ATP:D-glucose 6-phosphotransferase | ATP + D-Glucose <=> ADP + H+ + D-glucose-6-phosphate | cytosol | 2.7.1.1, 2.7.1.2 | NIAKO_RS28430 and NIAKO_RS10205 and NIAKO_RS10610 and NIAKO_RS35690 | -

Genes: NIAKO_RS24675, NIAKO_RS24680, NIAKO_RS34985, NIAKO_RS11615, NIAKO_RS17355, NIAKO_RS24810, NIAKO_RS18605, NIAKO_RS10860, NIAKO_RS00160, NIAKO_RS36205, NIAKO_RS10695, NIAKO_RS33905, NIAKO_RS31105, NIAKO_RS28430, NIAKO_RS10205, NIAKO_RS10610, NIAKO_RS35690, NIAKO_RS00090, NIAKO_RS24670, NIAKO_RS00085, NIAKO_RS04830